Zeatin biosynthesis in Pseudomonas aeruginosa
Subsystem of Pseudomonas_aeruginosa_BLD18_SEED_model (liaochen1988/Source_code_for_Pseudomonas_Metabolomics_Paper), a genome-scale metabolic model of Pseudomonas aeruginosa. It holds 3 reactions and 2 genes.
The model file names no subsystems; reactions are grouped by the subsystem or pathway that their identifiers have in BiGG, VMH, KEGG or MetaCyc, so a group may be only a fragment of its pathway.

- UDP-xylose + Zeatin <=> UDP + O-beta-D-Xyloxylzeatin in the cytosol_0. UDP-D-xylose:zeatin O-beta-D-xylosyltransferase (EC 2.4.2.40), encoded by fig|287.6643.peg.2151.
- ATP + DMAPP <=> PPi + H+ + Isopentenyl-ATP in the cytosol_0. 2-Isopentenyl-diphosphate:ATP delta2-isopentenyltransferase (EC 2.5.1.-, 2.5.1.112), encoded by fig|287.6643.peg.5665.
- ADP + DMAPP <=> PPi + H+ + Isopentenyl-ADP in the cytosol_0. 2-Isopentenyl-diphosphate:ADP delta2-isopentenyltransferase (EC 2.5.1.-, 2.5.1.112), encoded by fig|287.6643.peg.5665.

Genes: fig|287.6643.peg.2151, fig|287.6643.peg.5665